Pyrimidine catabolism in Streptococcus pneumoniae 6963 05
Subsystem of AGORA2 Streptococcus pneumoniae 6963 05, a genome-scale metabolic model of Streptococcus pneumoniae 6963 05, version 2.01. It holds 7 reactions and 7 genes.

reaction | equation | compartment | EC | gene rule | PMID
DCMP Deaminase | dCMP + Water + proton <=> dUMP + Ammonium | cytosol | 3.5.4.12 | SPAR124_RS06580 | -
Deoxycytidine Deaminase | Deoxycytidine + Water + proton => Deoxyuridine + Ammonium | cytosol | 3.5.4.5 | SPAR124_RS07055 | -
NAD dependent dihydoorotic acid dehydrogenase | (S)-dihydroorotate + Nicotinamide adenine dinucleotide => proton + Nicotinamide adenine dinucleotide - reduced + Orotate | cytosol | - | 760865.3.921_10.peg or 760865.3.922_11.peg | -
DUTP Diphosphatase | dUTP + Water => dUMP + proton + Diphosphate | cytosol | 3.6.1.-, 3.6.1.23, 3.6.1.9 | SPAR124_RS03415 | -
Cytidine Deaminase | Cytidine + Water + proton => Ammonium + Uridine | cytosol | 3.5.4.5 | SPAR124_RS07055 | -
Pyrimidine-Nucleoside Phosphorylase (Uracil) | hydrogenphosphate + Uridine <=> alpha-D-Ribose 1-phosphate + uracil | cytosol | 2.4.2.2, 2.4.2.3 | SPAR124_RS07045 or SPAR124_RS03675 | -
pyrimidine nucleoside phosphorylase cytosine | cytosine + alpha-D-Ribose 1-phosphate <=> Cytidine + hydrogenphosphate | cytosol | 2.4.2.2 | SPAR124_RS07045 | -

Genes: SPAR124_RS07055, SPAR124_RS06580, 760865.3.921_10.peg, 760865.3.922_11.peg, SPAR124_RS03415, SPAR124_RS07045, SPAR124_RS03675